AGORA2 Ruminiclostridium thermocellum DSM 2360: Glutamate metabolism
Organism: Ruminiclostridium thermocellum DSM 2360
5 reactions and 9 genes.

reaction | equation | compartment | EC | gene rule | PMID
glutamate racemase | D-Glutamate <=> L-glutamate | cytosol | 5.1.1.3 | LQRI_RS13275 | -
Glutamine Synthetase | ATP + L-glutamate + Ammonium => ADP + L-glutamine + H+ + phosphate | cytosol | 6.3.1.2 | (LQRI_RS10360 or LQRI_RS06905 or LQRI_RS11745) or LQRI_RS10330 | -
glutaminase | L-glutamine + H2O => L-glutamate + Ammonium | cytosol | 1.4.1.13, 1.4.7.1, 3.5.1.2, 3.5.1.38, 4.3.3.6, 6.3.4.2, 6.3.5.2, 6.3.5.4, 6.3.5.5 | LQRI_RS09655 | -
glutamate dehydrogenase (NADP) | L-glutamate + H2O + NADP+ <=> 2-Oxoglutarate + H+ + NADPH + Ammonium | cytosol | 1.4.1.4 | LQRI_RS09370 | -
L-Glutamate:NADP+ oxidoreductase (transaminating) | 2 L-glutamate + NADP+ <=> 2-Oxoglutarate + L-glutamine + H+ + NADPH | cytosol | 1.4.1.13 | LQRI_RS09380 and LQRI_RS10350 | -